Bacillus timonensis JC401 (AlGepe/BioDataAnalysis): Pyrimidine catabolism
Organism: Peptoniphilus timonensis JC401
22 reactions and 15 genes.

- H2O + H+ + cytosine => Ammonium + uracil in the cytosol. Cytosine deaminase (EC 3.5.4.1), encoded by g.23344.CDS.2594.
- NADP+ + 5,6-dihydrouracil <=> H+ + NADPH + uracil in the cytosol. dihydrouracil dehydrogenase (NADP) (EC 1.3.1.2), encoded by g.23344.CDS.1618.
- phosphate + Uridine <=> uracil + alpha-D-Ribose 1-phosphate in the cytosol. pyrimidine-nucleoside phosphorylase (uracil) (EC 2.4.2.2), encoded by g.23344.CDS.4127.
- cytosine + alpha-D-Ribose 1-phosphate <=> phosphate + Cytidine in the cytosol. pyrimidine nucleoside phosphorylase cytosine (EC 2.4.2.2), encoded by g.23344.CDS.4127.
- H2O + H+ + Cytidine => Ammonium + Uridine in the cytosol. cytidine deaminase (EC 3.5.4.5), encoded by g.23344.CDS.3673 or g.23344.CDS.4457 or g.23344.CDS.1223.
- H2O + H+ + dCMP <=> Ammonium + dUMP in the cytosol. dCMP deaminase (EC 3.5.4.12), encoded by g.23344.CDS.3416.
- H2O + dUMP => phosphate + Deoxyuridine in the cytosol. 5'-nucleotidase (dUMP) (EC 3.1.3.5), encoded by g.23344.CDS.1135.
- 2 H2O + dCTP => Ammonium + Diphosphate + dUMP in the cytosol. dCTP aminohydrolase (dUMP-forming), encoded by g.23344.CDS.3673.
- H2O + 5,6-dihydrouracil => H+ + N-carbamoyl-beta-alaninate in the cytosol. dihydropyrimidinase (5,6-dihydrouracil) (EC 3.5.2.2), encoded by g.23344.CDS.1033 or g.23344.CDS.4354 or g.23344.CDS.1405.
- H2O + 2 H+ + N-carbamoyl-beta-alaninate => Ammonium + CO2 + beta-alanine in the cytosol. b-ureidopropionase (EC 3.5.1.6), encoded by g.23344.CDS.936.
- H2O + dUTP => H+ + Diphosphate + dUMP in the cytosol. dUTP diphosphatase (EC 3.6.1.-, 3.6.1.23, 3.6.1.9), encoded by g.23344.CDS.3147 or g.23344.CDS.853.
- H2O + H+ + 5-Methylcytosine => Ammonium + Thymine in the cytosol. 5-Methylcytosine aminohydrolase (EC 3.5.4.1), encoded by g.23344.CDS.2594.
- NADP+ + 5,6-dihydrothymine <=> H+ + NADPH + Thymine in the cytosol. dihydrothymin dehydrogenase (NADP) (EC 1.3.1.2), encoded by g.23344.CDS.1618.
- H+ + NADH + Thymine => NAD+ + 5,6-dihydrothymine in the cytosol. 5,6-Dihydrothymine:NAD+ oxidoreductase Pyrimidine metabolism EC:1.3.1.1, encoded by g.23344.CDS.4038.
- H2O + 5,6-dihydrothymine => H+ + 3-Ureidoisobutyrate in the cytosol. dihydropyrimidinase (dihydrothymine) (EC 3.5.2.2), encoded by g.23344.CDS.1033 or g.23344.CDS.1405 or g.23344.CDS.4354.
- H2O + 2 H+ + 3-Ureidoisobutyrate => Ammonium + CO2 + D-3-Amino-isobutanoate in the cytosol. beta-ureidopropionase (D-3-amino-isobutanoate forming) (EC 3.5.1.6), encoded by g.23344.CDS.936.
- H2O + UMP => phosphate + Uridine in the cytosol. 5'-nucleotidase (UMP) (EC 3.1.3.5), encoded by g.23344.CDS.1135.
- H2O + dCMP => phosphate + Deoxycytidine in the cytosol. 5'-nucleotidase (dCMP) (EC 3.1.3.5), encoded by g.23344.CDS.1135.
- H2O + H+ + Deoxycytidine => Ammonium + Deoxyuridine in the cytosol. deoxycytidine deaminase (EC 3.5.4.14), encoded by g.23344.CDS.3673 or g.23344.CDS.1223 or g.23344.CDS.4457.
- H2O + CMP => phosphate + Cytidine in the cytosol. 5'-nucleotidase (CMP) (EC 3.1.3.5), encoded by g.23344.CDS.1135.
- H2O + dTMP => phosphate + Thymidine in the cytosol. 5'-nucleotidase (dTMP) (EC 3.1.3.5), encoded by g.23344.CDS.1135.
- NAD+ + 5,6-dihydrouracil => H+ + NADH + uracil in the cytosol. 5,6-Dihydrouracil:NAD+ oxidoreductase Pyrimidine metabolism EC:1.3.1.1, encoded by g.23344.CDS.4038.